Fatty Acid Degradation in an organism or community that the file does not name
Subsystem of SRR9205781.asm1 (Gibbons-Lab/2021_microbiome_course_data), a genome-scale metabolic model of an organism or community that the file does not name. It holds 6 reactions and 6 genes.
The model file names no subsystems; reactions are grouped by the subsystem or pathway that their identifiers have in BiGG, VMH, KEGG or MetaCyc, so a group may be only a fragment of its pathway.

1. Acyl-CoA dehydrogenase (butanoyl-CoA), EC 1.3.1.44, 1.3.1.9, 1.3.99.2
   Crotonoyl-CoA + H+ + Nicotinamide adenine dinucleotide - reduced => Butanoyl-CoA + Nicotinamide adenine dinucleotide  (cytosol)
   Genes: k141_30_56

2. Acyl-CoA dehydrogenase (hexanoyl-CoA), EC 1.3.1.44
   H+ + Trans-Hex-2-enoyl-CoA + Nicotinamide adenine dinucleotide - reduced <=> Hexanoyl-CoA (n-C6:0CoA) + Nicotinamide adenine dinucleotide  (cytosol)
   Genes: k141_30_56

3. Acyl-CoA dehydrogenase (octanoyl-CoA), EC 1.3.99.3
   Nicotinamide adenine dinucleotide + Octanoyl-CoA (n-C8:0CoA) <=> H+ + Nicotinamide adenine dinucleotide - reduced + Trans-Oct-2-enoyl-CoA  (cytosol)
   Genes: k141_30_56

4. Fatty acid  CoA ligase  tetradecanoate
   ATP + Coenzyme A + Tetradecanoate (n-C14:0) => AMP + Diphosphate + Tetradecanoyl-CoA (n-C14:0CoA)  (cytosol)
   Genes: k141_17_133 or k141_60_20 or k141_86_23 or k141_86_53

5. Acyl-CoA dehydrogenase (tetradecanoyl-CoA), EC 1.3.99.3
   Nicotinamide adenine dinucleotide + Tetradecanoyl-CoA (n-C14:0CoA) <=> H+ + Nicotinamide adenine dinucleotide - reduced + Trans-Tetradec-2-enoyl-CoA  (cytosol)
   Genes: k141_30_56

6. HBCH
   (S)-3-Hydroxybutanoyl-CoA + 4 H+ => Crotonyl-CoA + H2O  (cytosol)
   Genes: k141_107_22

Genes: k141_30_56, k141_17_133, k141_60_20, k141_86_23, k141_86_53, k141_107_22